One subsystem of AGORA2 Escherichia coli O7 K1 str CE10, a genome-scale metabolic model of Escherichia coli O7 K1 str CE10, version 2.01: 7 reactions and 11 genes.

- Acetyl-CoA + L-glutamate => N-acetyl-L-glutamate(2-) + Coenzyme A + proton in the cytosol. N-acetylglutamate synthase (EC 2.3.1.1), encoded by 1072459.4.3282_1.peg.
- N(2)-acetyl-L-ornithine + Water <=> Acetate + Ornithine in the cytosol. Acetylornithine deacetylase, reversible (EC 3.5.1.14, 3.5.1.16), encoded by 1072459.4.1569_14.peg or 1072459.4.2053_10.peg or 1072459.4.3120_14.peg or 1072459.4.3932_8.peg.
- Carbamoyl phosphate + Ornithine <=> L-citrulline + proton + hydrogenphosphate in the cytosol. ornithine carbamoyltransferase (EC 2.1.3.3), encoded by 1072459.4.5030_21.peg or 1072459.4.5034_21.peg.
- proton + Ornithine => Carbon dioxide + Putrescine in the cytosol. Ornithine Decarboxylase (EC 4.1.1.17), encoded by CE10_RS03490 or CE10_RS17700.
- S-Adenosylmethioninamine + Putrescine => 5-Methylthioadenosine + proton + Spermidine in the cytosol. Spermidine Synthase (EC 2.5.1.16), encoded by CE10_RS00655.
- 2-acetamido-5-oxopentanoate + Nicotinamide adenine dinucleotide phosphate + hydrogenphosphate <=> N-acetyl-L-gamma-glutamyl phosphate(3-) + proton + Nicotinamide adenine dinucleotide phosphate - reduced in the cytosol. N-acetyl-g-glutamyl-phosphate reductase (EC 1.2.1.38), encoded by 1072459.4.4677_5.peg.
- L-Glutamate 5-semialdehyde => 1-Pyrroline-5-carboxylate + Water + proton in the cytosol. L-Glutamate 5-Semialdehyde Dehydratase (Spontaneous), no gene assigned.

Subsystem: Urea cycle